(R)-cysteate degradation in an organism or community that the file does not name
Subsystem of filtered-Reactions.tbl (DriesClose/Validation-PaRMMoSaHN), a genome-scale metabolic model of an organism or community that the file does not name. It holds 7 reactions and 2 genes.

1. L-Aspartate:2-oxoglutarate aminotransferase, EC 2.6.1.1
   2-Oxoglutarate + L-Aspartate <=> L-Glutamate + Oxaloacetate  (cytosol)
   Genes: HFBJIN_21080 or HFBJIN_22180
   KEGG R00355; MetaNetX MNXR96079

2. L-Phenylalanine:2-oxoglutarate aminotransferase, EC 2.6.1.1, 2.6.1.57, 2.6.1.27
   2-Oxoglutarate + L-Phenylalanine <=> L-Glutamate + Phenylpyruvate  (cytosol)
   Genes: HFBJIN_21080 or HFBJIN_22180
   MetaNetX MNXR102631

3. L-Tyrosine:2-oxoglutarate aminotransferase, EC 2.6.1.1
   2-Oxoglutarate + L-Tyrosine <=> L-Glutamate + p-hydroxyphenylpyruvate  (cytosol)
   Genes: HFBJIN_21080 or HFBJIN_22180
   KEGG R00734; MetaNetX MNXR105000

4. L-Cysteine:2-oxoglutarate aminotransferase, EC 2.6.1.1
   2-Oxoglutarate + L-Cysteine <=> L-Glutamate + Mercaptopyruvate  (cytosol)
   Genes: HFBJIN_21080 or HFBJIN_22180
   KEGG R00895, R00896; MetaNetX MNXR96990

5. L-Cysteate:2-oxoglutarate aminotransferase, EC 2.6.1.1
   2-Oxoglutarate + L-Cysteate <=> L-Glutamate + 3-Sulfopyruvate  (cytosol)
   Genes: HFBJIN_21080 or HFBJIN_22180
   KEGG R02433; MetaNetX MNXR95161

6. 3-Sulfino-L-alanine:2-oxoglutarate aminotransferase, EC 2.6.1.1
   2-Oxoglutarate + 3-Sulfinoalanine <=> L-Glutamate + 3-Sulfinopyruvate  (cytosol)
   Genes: HFBJIN_21080 or HFBJIN_22180
   KEGG R02619; MetaNetX MNXR107620

7. L-erythro-4-Hydroxyglutamate:2-oxoglutarate aminotransferase, EC 2.6.1.1
   2-Oxoglutarate + (2S,4R)-2-amino-4-hydroxypentanedioate <=> L-Glutamate + (2R)-2-hydroxy-4-oxopentanedioate  (cytosol)
   Genes: HFBJIN_21080 or HFBJIN_22180